1033743.3 (emmamglass/ProbioticsAndWomensHealth): Lipoic acid metabolism
Organism: Paenibacillus senegalensis JC66
3 reactions and 4 genes.
The model file names no subsystems; reactions are grouped by the subsystem or pathway that their identifiers have in BiGG, VMH, KEGG or MetaCyc, so a group may be only a fragment of its pathway.
The model names genes by KEGG entries, such as sth:STH1918. These are probably homologs, not this organism's own genes.

1. ATP:lipoate adenylyltransferase, EC 2.7.7.63
   (R)-Lipoic acid + ATP -> PPi + Lipoyl-AMP  (cytosol)
   Genes: sth:STH1918 or pbor:BSF38_04413 or blr:BRLA_c028260

2. rxn07585, EC 2.7.7.63
   Lipoyl-AMP + Apoprotein <-> Protein N6-(lipoyl)lysine + AMP + 2 H+  (cytosol)
   Genes: sth:STH1918 or pbor:BSF38_04413 or blr:BRLA_c028260

3. octanoyl-[acp]:protein N6-octanoyltransferase, EC 2.3.1.181
   Apoprotein + Octanoyl-ACP <-> Protein N6-(octanoyl)lysine + H+ + ACP  (cytosol)
   Genes: pgn:PGN_1131